1262703.0 (lanl/friendlyNets): Inositol phosphate metabolism
Organism: Anaerotruncus sp. CAG:390
3 reactions and 2 genes.
The model file names no subsystems; reactions are grouped by the subsystem or pathway that their identifiers have in BiGG, VMH, KEGG or MetaCyc, so a group may be only a fragment of its pathway.

1. 1D-myo-Inositol 1-phosphate phosphohydrolase (rxn00881_c0), EC 3.1.3.25
   Inositol 1-phosphate + H2O → L-Inositol + Phosphate  (cytosol)
   Genes: CDE04637.1

2. 1D-myo-Inositol 4-phosphate phosphohydrolase (rxn00882_c0), EC 3.1.3.25
   Inositol 4-phosphate + H2O → Phosphate + L-Inositol  (cytosol)
   Genes: CDE04637.1

3. 2,4,6/3,5-Pentahydroxycyclohexanone hydro-lyase (rxn02007_c0), EC 4.2.1.44
   2-Inosose → DKDI + H2O  (cytosol)
   Genes: CDE05845.1

Genes: CDE04637.1, CDE05845.1